One subsystem of 1947574.0 (lanl/friendlyNets), a genome-scale metabolic model of Succinatimonas sp. UBA6849: 3 reactions.
The model file names no subsystems; reactions are grouped by the subsystem or pathway that their identifiers have in BiGG, VMH, KEGG or MetaCyc, so a group may be only a fragment of its pathway.

1. rxn45899_c0
   L-Threonine → 2-Aminobut-2-enoate + H2O  (cytosol)

2. rxn47659_c0
   2-Aminobut-2-enoate → 2-iminiobutanoate  (cytosol)

3. rxn43798_c0, EC 3.5.99.10
   H2O + 2-iminiobutanoate → NH3 + 2-Oxobutyrate  (cytosol)

Subsystem: superpathway of branched chain amino acid biosynthesis